Cardiolipin Biosynthesis CL(10:0/i-14:0/20:0/24:0) (SMP0181150, PW182842)

Organism: Homo sapiens
Category: Metabolite Pathway / Metabolic

Summary
Cardiolipin (CL) is an important component of the inner mitochondrial membrane where it constitutes about 20% of the total lipid composition. It is essential for the optimal function of numerous enzymes that are involved in mitochondrial energy metabolism (Wikipedia). Cardiolipin biosynthesis occurs mainly in the mitochondria, but there also exists an alternative synthesis route for CDP-diacylglycerol that takes place in the endoplasmic reticulum. This second route may supplement this pathway. All membrane-localized enzymes are coloured dark green in the image. First, dihydroxyacetone phosphate (or glycerone phosphate) from glycolysis is used by the cytosolic enzyme glycerol-3-phosphate dehydrogenase [NAD(+)] to synthesize sn-glycerol 3-phosphate. Second, the mitochondrial outer membrane enzyme glycerol-3-phosphate acyltransferase esterifies an acyl-group to the sn-1 position of sn-glycerol 3-phosphate to form 1-acyl-sn-glycerol 3-phosphate (lysophosphatidic acid or LPA). Third, the enzyme 1-acyl-sn-glycerol-3-phosphate acyltransferase converts LPA into phosphatidic acid (PA or 1,2-diacyl-sn-glycerol 3-phosphate) by esterifying an acyl-group to the sn-2 position of the glycerol backbone. PA is then transferred to the inner mitochondrial membrane to continue cardiolipin synthesis. Fourth, magnesium-dependent phosphatidate cytidylyltransferase catalyzes the conversion of PA into CDP-diacylglycerol. Fifth, CDP-diacylglycerol--glycerol-3-phosphate 3-phosphatidyltransferase synthesizes phosphatidylglycerophosphate (PGP). Sixth, phosphatidylglycerophosphatase and protein-tyrosine phosphatase dephosphorylates PGP to form phosphatidylglycerol (PG). Last, cardiolipin synthase catalyzes the synthesis of cardiolipin by transferring a phosphatidyl group from a second CDP-diacylglycerol to PG. It requires a divalent metal cation cofactor.

Proteins
Glycerol-3-phosphate dehydrogenase [NAD(+)], cytoplasmic (GPD1, P21695); 1-Acyl-sn-glycerol-3-phosphate acyltransferase epsilon (AGPAT5, Q9NUQ2); Phosphatidate cytidylyltransferase 2 (CDS2, O95674); CDP-diacylglycerol--glycerol-3-phosphate 3-phosphatidyltransferase, mitochondrial (PGS1, Q32NB8); Phosphatidylglycerophosphatase and protein-tyrosine phosphatase 1 (PTPMT1, Q8WUK0); Cardiolipin synthase (CRLS1, Q9UJA2); Glycerol-3-phosphate acyltransferase

Genes in the diagram
GPAM

Metabolites
CDP-DG(20:0/24:0); Coenzyme A; Cytidine monophosphate; Cytidine triphosphate; Decanoyl-CoA; Dihydroxyacetone phosphate; Glycerol 3-phosphate; Hydrogen Ion; Isotetradecanoyl-CoA; LysoPA(10:0/0:0); NAD; NADH; PA(10:0/i-14:0); PG(16:0/16:0); Phosphate; Pyrophosphate; Water

Reactions among these elements
1. Dihydroxyacetone phosphate + NADH => Glycerol 3-phosphate + NAD; catalyst: Glycerol-3-phosphate dehydrogenase [NAD(+)], cytoplasmic (GPD1)
2. Decanoyl-CoA + Glycerol 3-phosphate => Coenzyme A + LysoPA(10:0/0:0); catalyst: Glycerol-3-phosphate acyltransferase (GPAM), glycerol-3-phosphate acyltransferase
3. LysoPA(10:0/0:0) + Isotetradecanoyl-CoA => Coenzyme A + PA(10:0/i-14:0); catalyst: 1-Acyl-sn-glycerol-3-phosphate acyltransferase epsilon

References
PMID 16678169, PMID 21173190, PMID 22409430, PMID 18238778, PMID 16460752, PMID 24549054, PMID 7772607, PMID 14702039, PMID 17974005